AGORA2 Ruminococcus flavefaciens ATCC 19208: Pyrimidine synthesis
Organism: Ruminococcus flavefaciens ATCC 19208
13 reactions and 19 genes.

1. Carbamoyl-Phosphate Synthase (Glutamine-Hydrolysing), EC 6.3.5.5
   2 ATP + L-glutamine + Water + Bicarbonate → 2 ADP + Carbamoyl phosphate + L-glutamate + 2 proton + hydrogenphosphate  (cytosol)
   Genes: g.210295.CDS.2020

2. aspartate carbamoyltransferase, EC 2.1.3.2
   L-aspartate + Carbamoyl phosphate → N-Carbamoyl-L-aspartate + proton + hydrogenphosphate  (cytosol)
   Genes: g.210295.CDS.1128

3. Dihydroorotase, EC 3.5.2.3
   (S)-dihydroorotate + Water ⇌ N-Carbamoyl-L-aspartate + proton  (cytosol)
   Genes: g.210295.CDS.2112

4. CTP Synthase (Glutamine), EC 6.3.4.2
   ATP + L-glutamine + Water + UTP → ADP + CTP + L-glutamate + 2 proton + hydrogenphosphate  (cytosol)
   Genes: g.210295.CDS.2020 or g.210295.CDS.194

5. dihydoorotic acid dehydrogenase (quinone8), EC 1.3.5.2
   (S)-dihydroorotate + Ubiquinone-8 → Orotate + Ubiquinol-8  (cytosol)
   Genes: g.210295.CDS.1938 and g.210295.CDS.1182

6. Orotidine-5-phosphate pyrophosphate phosphoribosyltransferase, EC 2.4.2.10
   Orotate + 5-Phospho-alpha-D-ribose 1-diphosphate → Orotidine 5-phosphate + Diphosphate  (cytosol)
   Genes: g.210295.CDS.1368 or (g.210295.CDS.291 or g.210295.CDS.791)

7. Orotidine-5-Phosphate Decarboxylase, EC 4.1.1.23
   proton + Orotidine 5-phosphate → Carbon dioxide + UMP  (cytosol)
   Genes: g.210295.CDS.2200

8. dihydroorotic acid (menaquinone-8), EC 1.3.5.2
   (S)-dihydroorotate + Menaquinone 8 → Menaquinol 8 + Orotate  (cytosol)
   Genes: g.210295.CDS.1182 and g.210295.CDS.1938

9. thymidine kinase GTPThymidine, EC 2.7.1.21
   GTP + Thymidine → dTMP + GDP + proton  (cytosol)

10. Uridine Kinase (ATP:Uridine), EC 2.7.1.213, 2.7.1.48
   ATP + Uridine → ADP + proton + UMP  (cytosol)
   Genes: g.210295.CDS.725 or g.210295.CDS.454

11. uridine kinase (GTP:Uridine), EC 2.7.1.48
   GTP + Uridine → GDP + proton + UMP  (cytosol)
   Genes: g.210295.CDS.725 or g.210295.CDS.454

12. uridine kinase (ITP:Uridine), EC 2.7.1.48
   ITP(3-) + Uridine → proton + IDP(3-) + UMP  (cytosol)
   Genes: g.210295.CDS.725 or g.210295.CDS.454

13. yUMP synthetase, EC 4.2.1.70
   alpha-D-Ribose 5-phosphate + uracil ⇌ Water + Pseudouridine 5-phosphate  (cytosol)
   Genes: (g.210295.CDS.657 and g.210295.CDS.2883) or unknown genes and g.210295.CDS.2295 and (g.210295.CDS.2935 or g.210295.CDS.705) and g.210295.CDS.2473 and g.210295.CDS.2531)